KBase model GCF_000815025.1: Porphyrin and chlorophyll metabolism
Organism: Coxiella endosymbiont of Amblyomma americanum
20 reactions and 2 genes.
The model file names no subsystems; reactions are grouped by the subsystem or pathway that their identifiers have in BiGG, VMH, KEGG or MetaCyc, so a group may be only a fragment of its pathway.

1. Nicotinate-nucleotide:dimethylbenzimidazole phospho-D-ribosyltransferase, EC 2.4.2.21
   Nicotinate ribonucleotide + Dimethylbenzimidazole → H+ + Niacin + alpha-Ribazole 5'-phosphate  (cytosol)
   KEGG R04148

2. alpha-ribazole 5-phosphate phosphatase, EC 3.1.3.73
   H2O + alpha-Ribazole 5'-phosphate → Phosphate + alpha-Ribazole  (cytosol)
   KEGG R04594

3. Adenosylcobalamin 5'-phosphate synthase, EC 2.7.8.26
   alpha-Ribazole + Adenosylcobinamide-GDP → H+ + GMP + Calomide  (cytosol)
   KEGG R05223

4. ATP:cobinamide Cobeta-adenosyltransferase, EC 2.5.1.17
   ATP + H+ + Cobinamide → Triphosphate + Adenosyl cobinamide  (cytosol)
   KEGG R07268

5. Adenosyl cobinamide kinase, EC 2.7.1.156
   ATP + Adenosyl cobinamide → ADP + H+ + Adenosyl cobinamide phosphate  (cytosol)
   KEGG R05221

6. Adenosyl cobinamide phosphate guanyltransferase, EC 2.7.7.62
   GTP + Adenosyl cobinamide phosphate → PPi + H+ + Adenosylcobinamide-GDP  (cytosol)
   KEGG R05222

7. L-Glutamate:tRNA(Glu) ligase (AMP-forming), EC 6.1.1.17, 6.1.1.24
   ATP + L-Glutamate + tRNA-Glu → PPi + AMP + H+ + L-Glutamyl-tRNA-Glu  (cytosol)
   Genes: Z664_RS01475
   KEGG R05578

8. L-glutamate-semialdehyde: NADP+ oxidoreductase(L-glutamyl-tRNA(Glu)-forming), EC 1.2.1.70
   NADPH + H+ + L-Glutamyl-tRNA-Glu → NADP + L-Glutamate1-semialdehyde + tRNA-Glu  (cytosol)
   KEGG R04109

9. (S)-4-Amino-5-oxopentanoate 4,5-aminomutase, EC 5.4.3.8
   L-Glutamate1-semialdehyde → 5-Aminolevulinate  (cytosol)
   KEGG R02272

10. 5-aminolevulinate hydro-lyase (adding 5-aminolevulinate and cyclizing; porphobilinogen-forming), EC 4.2.1.24
   2 5-Aminolevulinate → 2 H2O + H+ + Porphobilinogen  (cytosol)
   KEGG R00036

11. porphobilinogen:(4-[2-carboxyethyl]-3-[carboxymethyl]pyrrol-2-yl)methyltransferase (hydrolysing), EC 2.5.1.61, 4.3.1.8
   H2O + 4 Porphobilinogen → 4 NH3 + Hydroxymethylbilane  (cytosol)
   KEGG R00084

12. Hydroxymethylbilane hydro-lyase(cyclizing), EC 4.2.1.75
   Hydroxymethylbilane → H2O + UroporphyrinogenIII  (cytosol)
   KEGG R03165

13. Uroporphyrinogen-III carboxy-lyase, EC 4.1.1.37
   4 H+ + UroporphyrinogenIII → 4 CO2 + CoproporphyrinogenIII  (cytosol)
   KEGG R03197

14. Coproporphyrinogen:oxygen oxidoreductase(decarboxylating), EC 1.3.3.3
   O2 + 2 H+ + CoproporphyrinogenIII → 2 H2O + 2 CO2 + ProtoporphyrinogenIX  (cytosol)
   KEGG R03220

15. Protoporphyrinogen-IX:oxygen oxidoreductase, EC 1.3.3.4
   3 O2 + 2 ProtoporphyrinogenIX → 6 H2O + 2 Protoporphyrin  (cytosol)
   KEGG R03222

16. protoheme ferro-lyase (protoporphyrin-forming), EC 4.99.1.1
   Protoporphyrin + Fe2+ → Heme + 2 H+  (cytosol)
   KEGG R00310

17. protoheme IX farnesyltransferase, EC 2.5.1.-
   H2O + Heme + Farnesyldiphosphate ⇌ PPi + H+ + hemeO  (cytosol)
   Genes: Z664_RS02490
   KEGG R07411

18. S-Adenosyl-L-methionine:uroporphyrin-III C-methyltransferase, EC 2.1.1.107
   2 S-Adenosyl-L-methionine + UroporphyrinogenIII → 2 S-Adenosyl-homocysteine + H+ + Precorrin 2  (cytosol)
   KEGG R03194

19. S-Adenosyl-L-methionine:uroporphyrin-III C-methyltransferase, EC 1.3.1.76
   NAD + Precorrin 2 → NADH + 2 H+ + Sirohydrochlorin  (cytosol)
   KEGG R03947

20. S-Adenosyl-L-methionine:uroporphyrin-III C-methyltransferase, EC 4.99.1.4
   Sirohydrochlorin + Fe2+ → 2 H+ + Siroheme  (cytosol)
   KEGG R02864

Genes: Z664_RS01475, Z664_RS02490